One subsystem of B_producta (DriesClose/Validation-PaRMMoSaHN), a genome-scale metabolic model of an organism or community that the file does not name: 15 reactions and 4 genes.

1. cellobiose glucohydrolase, EC 3.2.1.21
   H2O + CELB -> 2 beta-D-Glucose  (cytosol)
   Genes: OCPOBL_15710 or OCPOBL_19785 or OCPOBL_20655 or OCPOBL_24175

2. cellobiose glucohydrolase, EC 3.2.1.21
   H2O + CELB -> 2 D-Glucose  (cytosol)
   Genes: OCPOBL_15710 or OCPOBL_19785 or OCPOBL_20655 or OCPOBL_24175

3. beta-glucosidase (methyl-alpha-D-glucoside), EC 3.2.1.21
   H2O + alpha-Methyl-D-glucoside <-> D-Glucose + Methanol  (cytosol)
   Genes: OCPOBL_15710 or OCPOBL_19785 or OCPOBL_20655 or OCPOBL_24175

4. beta-glucosidase, EC 3.2.1.21
   H2O + beta-Methylglucoside <-> D-Glucose + Methanol  (cytosol)
   Genes: OCPOBL_15710 or OCPOBL_19785 or OCPOBL_20655 or OCPOBL_24175

5. beta-D-Glucosyl-2-coumarinate glucohydrolase, EC 3.2.1.21
   H2O + beta-D-Glucosyl-2-coumarinate -> D-Glucose + 2-Coumarinate  (cytosol)
   Genes: OCPOBL_15710 or OCPOBL_19785 or OCPOBL_20655 or OCPOBL_24175

6. D-Glucoside glucohydrolase, EC 3.2.1.21
   H2O + D-Glucoside -> D-Glucose + ROH  (cytosol)
   Genes: OCPOBL_15710 or OCPOBL_19785 or OCPOBL_20655 or OCPOBL_24175

7. Cyanoglycoside glucohydrolase, EC 3.2.1.21
   H2O + Cyanoglycoside -> D-Glucose + Cyanohydrin  (cytosol)
   Genes: OCPOBL_15710 or OCPOBL_19785 or OCPOBL_20655 or OCPOBL_24175
   KEGG R04949; MetaNetX MNXR109242

8. cellobiose glucohydrolase, EC 3.2.1.21
   H2O + beta-Cellobiose -> 2 beta-D-Glucose  (cytosol)
   Genes: OCPOBL_15710 or OCPOBL_19785 or OCPOBL_20655 or OCPOBL_24175

9. cellobiose glucohydrolase, EC 3.2.1.21
   H2O + alpha-Cellobiose -> 2 ALPHA-D-GLUCOSE  (cytosol)
   Genes: OCPOBL_15710 or OCPOBL_19785 or OCPOBL_20655 or OCPOBL_24175

10. Cyanoglycoside glucohydrolase, EC 3.2.1.21
   H2O + Cyanoglycoside -> beta-D-Glucose + Cyanohydrin  (cytosol)
   Genes: OCPOBL_15710 or OCPOBL_19785 or OCPOBL_20655 or OCPOBL_24175

11. Cyanoglycoside glucohydrolase, EC 3.2.1.21
   H2O + Cyanoglycoside -> Cyanohydrin + ALPHA-D-GLUCOSE  (cytosol)
   Genes: OCPOBL_15710 or OCPOBL_19785 or OCPOBL_20655 or OCPOBL_24175

12. beta-D-Glucosyl-2-coumarinate glucohydrolase, EC 3.2.1.21
   H2O + beta-D-Glucosyl-2-coumarinate -> beta-D-Glucose + 2-Coumarinate  (cytosol)
   Genes: OCPOBL_15710 or OCPOBL_19785 or OCPOBL_20655 or OCPOBL_24175

13. beta-D-Glucosyl-2-coumarinate glucohydrolase, EC 3.2.1.21
   H2O + beta-D-Glucosyl-2-coumarinate -> 2-Coumarinate + ALPHA-D-GLUCOSE  (cytosol)
   Genes: OCPOBL_15710 or OCPOBL_19785 or OCPOBL_20655 or OCPOBL_24175

14. 1,4-beta-D-Glucan glucohydrolase, EC 3.2.1.21
   H2O + Cellulose -> beta-D-Glucose  (cytosol)
   Genes: OCPOBL_15710 or OCPOBL_19785 or OCPOBL_20655 or OCPOBL_24175

15. Extracellular cellulose degradation, EC 3.2.1.21
   499 H2O + Cellulose-e0 -> 500 D-Glucose  (extracellular space)
   Genes: OCPOBL_15710 or OCPOBL_19785 or OCPOBL_20655 or OCPOBL_24175

Subsystem: lotaustralin degradation